One subsystem of AGORA2 Lactobacillus fermentum IFO 3956, a genome-scale metabolic model of Lactobacillus fermentum IFO 3956, version 2.01: 12 reactions and 5 genes.
Reactions are grouped by the subsystem they have in other AGORA2 strains.

reaction | equation | compartment | EC | gene rule | PMID
Erythrose 4-phosphate dehydrogenase | D-Erythrose 4-phosphate + H2O + NAD+ <-> 4-Phospho-D-erythronate + 2 H+ + NADH | cytoplasm | 1.2.1.72 | 334390.12.peg.413 | -
Erythronate 4-phosphate (4per) dehydrogenase | 4-Phospho-D-erythronate + NAD+ <-> H+ + NADH + 2-Oxo-3-hydroxy-4-phosphobutanoate | cytoplasm | 1.1.1.290 | - | -
O-Phospho-4-hydroxy-L-threonine:2-oxoglutarate aminotransferase | L-glutamate + 2-Oxo-3-hydroxy-4-phosphobutanoate <-> 2-Oxoglutarate + O-Phospho-4-hydroxy-L-threonine | cytoplasm | 2.6.1.52 | 334390.5.842.peg | -
4-Hydroxy-L-threonine synthase | H2O + O-Phospho-4-hydroxy-L-threonine -> 4-Hydroxy-L-threonine + phosphate | cytoplasm | 4.2.3.1 | 334390.12.peg.1325 | -
NAD-dependent threonine 4-phosphate dehydrogenase | NAD+ + O-Phospho-4-hydroxy-L-threonine <-> 2-Amino-3-oxo-4-phosphonooxybutyrate + H+ + NADH | cytoplasm | 1.1.1.262 | - | -
4-hydroxythreonine-4-phosphate dehydrogenase | 2-Amino-3-oxo-4-phosphonooxybutyrate + H+ -> 3-Amino-2-oxopropyl phosphate + CO2 | cytoplasm | 1.1.1.262 | - | -
pyridoxine 5-phosphate synthase | 3-Amino-2-oxopropyl phosphate + 1-deoxy-D-xylulose 5-phosphate -> 2 H2O + H+ + Pyridoxine 5-phosphate + phosphate | cytoplasm | 2.6.99.2 | - | -
pyridoxine 5-phosphate oxidase (anaerboic | NAD+ + Pyridoxine 5-phosphate -> H+ + NADH + Pyridoxal 5-phosphate | cytoplasm | 1.4.3.5 | - | -
Pyridoxamine Kinase | ATP + Pyridoxamine -> ADP + H+ + Pyridoxamine 5-phosphate | cytoplasm | 2.7.1.35 | 334390.12.peg.1085 | -
Pyridoxamine 5-Phosphate Oxidase | H2O + O2 + Pyridoxamine 5-phosphate -> Hydrogen peroxide + Ammonium + Pyridoxal 5-phosphate | cytoplasm | 1.4.3.5 | - | -
Pyridoxal Kinase | ATP + Pyridoxal -> ADP + H+ + Pyridoxal 5-phosphate | cytoplasm | 2.7.1.35 | 334390.5.1030_11.peg | -
Pyridoxine Kinase | ATP + Pyridoxine -> ADP + H+ + Pyridoxine 5-phosphate | cytoplasm | 2.7.1.35 | 334390.12.peg.1085 | -

Subsystem: Vitamin B6 metabolism